AGORA2 Bifidobacterium adolescentis DSM 20087: Cholesterol metabolism
Organism: Bifidobacterium adolescentis DSM 20087
3 reactions and 1 gene.

- Dimethylallyl diphosphate + Isopentenyl diphosphate -> Geranyl diphosphate + Diphosphate in the cytosol. Dimethylallyltranstransferase (EC 2.5.1.1), encoded by T509_RS04365 and unknown genes.
- Geranyl diphosphate + Isopentenyl diphosphate -> Farnesyl diphosphate + Diphosphate in the cytosol. Geranyltranstransferase (EC 2.5.1.10), encoded by T509_RS04365 and unknown genes.
- Farnesyl diphosphate + Isopentenyl diphosphate -> 2-trans,6-trans,10-trans-geranylgeranyl diphosphate(3-) + Diphosphate in the cytosol. Farnesyltranstransferase (EC 2.5.1.29), encoded by T509_RS04365.